570508.6 (emmamglass/Bacterial_Pathogens_GENRE_Database): genome-scale metabolic model of Helicobacter pylori P12
File 570508.6.sbml in the GitHub repository emmamglass/Bacterial_Pathogens_GENRE_Database.

The model has 880 reactions, 955 metabolites and 538 genes. Metabolites by compartment: cytosol 907, extracellular 48.
The model file names no subsystems; reactions are grouped by the subsystem or pathway that their identifiers have in BiGG, VMH, KEGG or MetaCyc, so a group may be only a fragment of its pathway.

Subsystems (reactions, genes):
- Reactions with no subsystem: 108, 85
- Purine metabolism: 66, 56
- Exchange and demand reactions: 49, 0
- Pyrimidine metabolism: 48, 51
- Transport: 44, 0
- Fatty acid biosynthesis: 42, 11
- Porphyrin and chlorophyll metabolism: 21, 23
- Ubiquinone and other terpenoid-quinone biosynthesis: 19, 12
- Amino sugar and nucleotide sugar metabolism: 19, 14
- Lipopolysaccharide biosynthesis: 19, 18
- Aminoacyl-tRNA biosynthesis: 19, 25
- Folate biosynthesis: 19, 15
- Cysteine and methionine metabolism: 18, 24
- Phenylalanine, tyrosine and tryptophan biosynthesis: 18, 20
- Arginine and proline metabolism: 18, 14
- Glycine, serine and threonine metabolism: 17, 18
- Glycolysis / Gluconeogenesis: 16, 21
- Glycerophospholipid metabolism: 16, 10
- Alanine, aspartate and glutamate metabolism: 15, 14
- Pentose phosphate pathway: 14, 14
- Terpenoid backbone biosynthesis: 12, 11
- Lysine biosynthesis: 10, 11
- Valine, leucine and isoleucine degradation: 10, 3
- Nicotinate and nicotinamide metabolism: 10, 11
- Pantothenate and CoA biosynthesis: 10, 7
- Riboflavin metabolism: 9, 6
- Glutathione metabolism: 9, 5
- Fructose and mannose metabolism: 8, 8
- Citrate cycle (TCA cycle): 8, 9
- Selenocompound metabolism: 8, 15
- Peptidoglycan biosynthesis: 7, 11
- Pyruvate metabolism: 7, 8
- Phenylalanine metabolism: 7, 7
- Nitrogen metabolism: 6, 8
- Biotin metabolism: 6, 5
- Glyoxylate and dicarboxylate metabolism: 6, 11
- Propanoate metabolism: 6, 12
- Vitamin B6 metabolism: 6, 5
- Thiamine metabolism: 6, 6
- One carbon pool by folate: 5, 4
- Glycerolipid metabolism: 5, 7
- Methane metabolism: 5, 6
- Valine, leucine and isoleucine biosynthesis: 5, 1
- Nitrotoluene degradation: 4, 8
- Aminobenzoate degradation: 4, 4
- Sulfur metabolism: 4, 2
- Drug metabolism - other enzymes: 4, 4
- Starch and sucrose metabolism: 3, 3
- Ether lipid metabolism: 3, 2
- Taurine and hypotaurine metabolism: 3, 6
- Drug metabolism - cytochrome P450: 3, 1
- Inositol phosphate metabolism: 3, 1
- Monoterpenoid biosynthesis: 3, 1
- Tryptophan metabolism: 3, 3
- D-Glutamine and D-glutamate metabolism: 3, 3
- beta-Alanine metabolism: 2, 3
- Phenylpropanoid biosynthesis: 2, 1
- alpha-Linolenic acid metabolism: 2, 1
- Synthesis and degradation of ketone bodies: 2, 3
- molybdenum cofactor biosynthesis: 2, 4
- Streptomycin biosynthesis: 2, 2
- Naphthalene degradation: 2, 1
- Fatty Acid Degradation: 2, 2
- Carbon fixation in photosynthetic organisms: 2, 2
- D-Alanine metabolism: 2, 2
- Cyanoamino acid metabolism: 2, 2
- Benzoate degradation: 1, 1
- Xylene degradation: 1, 1
- Sphingolipid metabolism: 1, 1
- Steroid hormone biosynthesis: 1, 1
- Arachidonic acid metabolism: 1, 1
- Linoleic acid metabolism: 1, 1
- Biosynthesis of unsaturated fatty acids: 1, 2
- S-methyl-5'-thioadenosine degradation III: 1, 1
- Metabolism of xenobiotics by cytochrome P450: 1, 1
- Chloroalkane and chloroalkene degradation: 1, 1
- Tyrosine metabolism: 1, 1
- Retinol metabolism: 1, 1
- beta-alanine biosynthesis II: 1, 2
- cyanate degradation: 1, 3
- Kdo transfer to lipid IVA III (Chlamydia): 1, 3
- Limonene and pinene degradation: 1, 1
- enterobacterial common antigen biosynthesis: 1, 1
- base-degraded thiamine salvage: 1, 1
- Pentose and glucuronate interconversions: 1, 1
- Biosynthesis of ansamycins: 1, 1
- superpathway of (Kdo)2-lipid A biosynthesis: 1, 1
- benzoyl-CoA degradation I (aerobic): 1, 1
- Fatty acid elongation: 1, 1
- Styrene degradation: 1, 1
- superpathway of seleno-compound metabolism: 1, 1
- Galactose metabolism: 1, 1
- Glycosphingolipid biosynthesis - ganglio series: 1, 1
- Zeatin biosynthesis: 1, 1
- Butanoate metabolism: 1, 0
- superpathway of coenzyme A biosynthesis III (mammals): 1, 0
- superpathway of indole-3-acetate conjugate biosynthesis: 1, 0
- pyridoxal 5'-phosphate biosynthesis II: 1, 0
- hydrogen sulfide biosynthesis II (mammalian): 1, 0
- glycolate degradation II: 1, 0
- oleate biosynthesis III (cyanobacteria): 1, 0
- superpathway of phospholipid biosynthesis I (bacteria): 1, 0
- lovastatin biosynthesis: 1, 0
- Steroid biosynthesis: 1, 0
- superpathway of L-arginine, putrescine, and 4-aminobutanoate degradation: 1, 0
- iron reduction and absorption: 1, 0
- archaetidylserine and archaetidylethanolamine biosynthesis: 1, 0
- nitrogen fixation I (ferredoxin): 1, 0

Biomass reaction Biomass Reaction: 0.4 Protein biosynthesis + 0.15 RNA transcription + 0.05 DNA replication + 0.05 Lipid + 0.2 Cofactor Pool + 20 H2O + 20 ATP => Biomass + 20 ADP + 20 Phosphate